Pentose phosphate pathway in Gardnerella vaginalis
Subsystem of 2702.107 (emmamglass/bacterialvaginosis_interactions), a genome-scale metabolic model of Gardnerella vaginalis. It holds 17 reactions and 23 genes.
The model file names no subsystems; reactions are grouped by the subsystem or pathway that their identifiers have in BiGG, VMH, KEGG or MetaCyc, so a group may be only a fragment of its pathway.
The model names genes by KEGG entries, such as gvg:HMPREF0421_21161. These are probably homologs, not this organism's own genes.

1. Ribokinase, EC 2.7.1.15
   ATP + D-Ribose <-> ADP + H+ + ribose-5-phosphate  (cytosol)
   Genes: gvg:HMPREF0421_21161 or gvh:HMPREF9231_0149 or mbj:KQ51_01759 or phau:PH4a_17015 or gvh:HMPREF9231_0080

2. 5-phosphoribose pyrophosphorylase, EC 2.7.6.1
   ribose-5-phosphate + ATP <-> AMP + PRPP + H+  (cytosol)
   Genes: gvg:HMPREF0421_21160 or gvh:HMPREF9231_0708

3. 5-phosphoribose isomerase, EC 5.3.1.6
   ribose-5-phosphate <-> D-Ribulose5-phosphate  (cytosol)
   Genes: gvh:HMPREF9231_1170

4. Phosphogluconate Dehydrogenase (Decarboxylating), EC 1.1.1.351, 1.1.1.44
   6-Phospho-D-gluconate + NADP <-> D-Ribulose5-phosphate + NADPH + CO2  (cytosol)
   Genes: snu:SPNA45_01674 or gvg:HMPREF0421_20299 or gvh:HMPREF9231_0192

5. Erythrose-4-Phosphate Epimerase, EC 5.1.3.1
   D-Ribulose5-phosphate <-> D-Xylulose5-phosphate  (cytosol)
   Genes: gvh:HMPREF9231_0758

6. D-Xylulose 5-Phosphate D-Glyceraldehyde-3-Phosphate-Lyase (Adding Phosphate; Acetyl-Phosphate-Forming), EC 4.1.2.22, 4.1.2.9
   D-Xylulose5-phosphate + Phosphate -> H2O + Glyceraldehyde3-phosphate + Acetylphosphate  (cytosol)
   Genes: gvg:HMPREF0421_20576

7. Transaldolase, EC 2.2.1.2
   Sedoheptulose7-phosphate + Glyceraldehyde3-phosphate <-> D-Erythrose4-phosphate + D-fructose-6-phosphate  (cytosol)
   Genes: gvg:HMPREF0421_20790

8. D-Fructose 6-phosphate:D-glyceraldehyde-3-phosphate glycolaldehyde transferase, EC 2.2.1.1
   D-Xylulose5-phosphate + D-Erythrose4-phosphate <-> Glyceraldehyde3-phosphate + 6-O-phosphonato-beta-D-fructofuranose  (cytosol)
   Genes: gvg:HMPREF0421_20791

9. Transketolase, EC 2.2.1.1
   D-Xylulose5-phosphate + alpha-D-Ribose 5-phosphate <-> Glyceraldehyde3-phosphate + Sedoheptulose7-phosphate  (cytosol)
   Genes: gvg:HMPREF0421_20791

10. 2-Deoxy-D-Ribose-5-Phosphate Acetaldehyde-Lyase (D-Glyceraldehyde-3-Phosphate-Forming), EC 4.1.2.4
   deoxyribose-5-phosphate <-> Acetaldehyde + Glyceraldehyde3-phosphate  (cytosol)
   Genes: gvh:HMPREF9231_0152

11. D-Arabino-Hex-3-Ulose-6-Phosphate Isomerase, EC 5.3.1.27
   D-arabino-6-Phospho-hex-3-ulose <-> 6-O-phosphonato-beta-D-fructofuranose  (cytosol)
   Genes: gvg:HMPREF0421_21239

12. Phosphoglucomutase, EC 5.4.2.2, 5.4.2.7
   Ribose 1-phosphate <-> alpha-D-Ribose 5-phosphate  (cytosol)
   Genes: jaz:YQ44_22100 or gvh:HMPREF9231_1168 or stur:STURON_00823

13. 2-Deoxy-D-ribose 1-phosphate 1,5-phosphomutase, EC 5.4.2.7
   deoxyribose-1-phosphate <-> deoxyribose-5-phosphate  (cytosol)
   Genes: jaz:YQ44_22100

14. Deoxyribokinase, EC 2.7.1.15
   deoxyribose-5-phosphate + ADP + H+ <-> Thyminose + ATP  (cytosol)
   Genes: gvg:HMPREF0421_21161 or gvh:HMPREF9231_0149 or mbj:KQ51_01759 or phau:PH4a_17015 or gvh:HMPREF9231_0080

15. 6-phosphoglucose dehydrogenase, EC 1.1.1.49
   NADP + beta-D-Glucose 6-phosphate <-> NADPH + H+ + 6-phospho-D-glucono-1-5-lactone  (cytosol)
   Genes: gvg:HMPREF0421_21326

16. 6-Phosphogluconolactonase, EC 3.1.1.31
   6-phospho-D-glucono-1-5-lactone + H2O <-> H+ + 6-Phospho-D-gluconate  (cytosol)
   Genes: gvg:HMPREF0421_21328

17. Gluconokinase, EC 2.7.1.12
   GLCN + ATP <-> ADP + H+ + 6-Phospho-D-gluconate  (cytosol)
   Genes: gvg:HMPREF0421_20297

Genes: gvg:HMPREF0421_21160, gvh:HMPREF9231_0708, snu:SPNA45_01674, gvg:HMPREF0421_20299, gvh:HMPREF9231_0192, gvg:HMPREF0421_20790, gvg:HMPREF0421_21328, gvg:HMPREF0421_21161, gvh:HMPREF9231_0149, mbj:KQ51_01759, phau:PH4a_17015, gvh:HMPREF9231_0080, jaz:YQ44_22100, gvh:HMPREF9231_1168, stur:STURON_00823, gvg:HMPREF0421_21326, gvg:HMPREF0421_21239, gvg:HMPREF0421_20576, gvg:HMPREF0421_20297, gvh:HMPREF9231_1170, gvg:HMPREF0421_20791, gvh:HMPREF9231_0152, gvh:HMPREF9231_0758